AGORA2 Streptococcus pneumoniae GA47901: Tryptophan metabolism
Organism: Streptococcus pneumoniae GA47901
8 reactions and 10 genes.

1. anthranilate synthase, EC 4.1.3.27
   chorismate + L-glutamine -> anthranilate + L-glutamate + H+ + Pyruvate  (cytosol)
   Genes: 760861.3.1773_2.peg or 760861.3.1774_1.peg
   MetaNetX MNXR32743

2. anthranilate phosphoribosyltransferase, EC 2.4.2.18
   anthranilate + 5-Phospho-alpha-D-ribose 1-diphosphate -> Diphosphate + N-(5-Phospho-D-ribosyl)anthranilate  (cytosol)
   Genes: 760861.3.1772_5.peg
   MetaNetX MNXR68365

3. phosphoribosylanthranilate isomerase, EC 5.3.1.24
   N-(5-Phospho-D-ribosyl)anthranilate <-> 1-(2-Carboxyphenylamino)-1-deoxy-D-ribulose 5-phosphate  (cytosol)
   Genes: 760861.3.1770_6.peg
   MetaNetX MNXR4422

4. indole-3-glycerol-phosphate synthase, EC 4.1.1.48
   1-(2-Carboxyphenylamino)-1-deoxy-D-ribulose 5-phosphate + H+ -> C-(3-Indolyl)-glycerol 3-phosphate + CO2 + H2O  (cytosol)
   Genes: 760861.3.1771_9.peg
   MetaNetX MNXR3091

5. tryptophan synthase (indoleglycerol phosphate), EC 4.2.1.20
   C-(3-Indolyl)-glycerol 3-phosphate + L-serine -> Glyceraldehyde 3-phosphate + H2O + L-tryptophan  (cytosol)
   Genes: 760861.3.1768_10.peg or 760861.3.1769_11.peg
   MetaNetX MNXR7565

6. (1S,2R)-1-C-(indol-3-yl)glycerol 3-phosphate, EC 4.2.1.20
   C-(3-Indolyl)-glycerol 3-phosphate <-> Glyceraldehyde 3-phosphate + Indole  (cytosol)
   Genes: unknown gene and SPAR120_RS11570
   MetaNetX MNXR9546

7. tryptophan synthase (indole), EC 4.2.1.122, 4.2.1.20
   Indole + L-serine -> H2O + L-tryptophan  (cytosol)
   Genes: SPAR120_RS11570 and unknown gene

8. anthranilate synthase 2, EC 4.1.3.27
   chorismate + Ammonium -> anthranilate + H2O + H+ + Pyruvate  (cytosol)
   Genes: SPAR120_RS11595 and SPAR120_RS11590
   MetaNetX MNXR81688

Genes: 760861.3.1772_5.peg, 760861.3.1773_2.peg, 760861.3.1774_1.peg, SPAR120_RS11595, SPAR120_RS11590, 760861.3.1771_9.peg, 760861.3.1770_6.peg, 760861.3.1768_10.peg, 760861.3.1769_11.peg, SPAR120_RS11570